One subsystem of AGORA2 Enterobacter cloacae subsp cloacae 08XA1, a genome-scale metabolic model of Enterobacter cloacae subsp cloacae 08XA1, version 2.01: 5 reactions and 6 genes.

1. 6-phospho-3-hexuloisomerase, EC 5.3.1.27
   D-arabino-6-Phospho-hex-3-ulose <=> D-Fructose 6-phosphate  (cytosol)
   Genes: WP_026080557.1 or A965_RS0102685
   MetaNetX MNXR85335

2. alpha,beta-Dihydroxyethyl-TPP:formaldehyde glycolaldehydetransferase
   alpha,beta-Dihydroxyethyl-ThDP + formaldehyde <=> glycerone + H+ + Thiamine diphosphate  (cytosol)
   Genes: WP_015571294.1

3. D-Xylulose-5-phosphate:formaldehyde glycolaldehydetransferase
   formaldehyde + D-xylulose 5-phosphate(2-) <=> glycerone + Glyceraldehyde 3-phosphate  (cytosol)
   Genes: WP_015571294.1

4. formaldehyde dehydrogenase, EC 1.1.1, 1.1.1.284
   hydroxymethylglutathione + NAD+ <=> S-formylglutathionate(1-) + H+ + NADH  (cytosol)
   Genes: A965_RS0115300 or A965_RS0115810
   MetaNetX MNXR2062

5. S-(hydroxymethyl)glutathione:NADP+ oxidoreductase, EC 1.1.1.284
   S-(hydroxymethyl)glutathione(1-) + NADP+ <=> S-formylglutathionate(1-) + H+ + NADPH  (cytosol)
   Genes: WP_015571156.1 or (A965_RS0115300 or A965_RS0115810)
   MetaNetX MNXR8605

Subsystem: Methane metabolism